De Novo Triacylglycerol Biosynthesis TG(15:0/16:0/20:3(8Z,11Z,14Z)) (SMP0064784, PW065794)

Organism: Mus musculus
Category: Metabolic
Propagated by homology from PW017054

Summary
A triglyceride (TG, triacylglycerol, TAG, or triacylglyceride) is an ester derived from glycerol and three fatty acids. Triglycerides are the main constituents of body fat in humans and other animals, as well as vegetable fat. They are also present in the blood to enable the bidirectional transference of adipose fat and blood glucose from the liver, and are a major component of human skin oils (Wikipedia). De novo biosynthesis of triglycerides is also known as the phosphatidic acid pathway, and it is mainly associated with the liver and adipose tissue. All membrane-localized enzymes are coloured dark green in the image. First, dihydroxyacetone phosphate (or glycerone phosphate) from glycolysis is used by the cytosolic enzyme glycerol-3-phosphate dehydrogenase [NAD(+)] to synthesize sn-glycerol 3-phosphate. Second, the mitochondrial outer membrane enzyme glycerol-3-phosphate acyltransferase esterifies an acyl-group to the sn-1 position of sn-glycerol 3-phosphate to form 1-acyl-sn-glycerol 3-phosphate (lysophosphatidic acid or LPA). The next three steps are localized to the endoplasmic reticulum membrane. The enzyme 1-acyl-sn-glycerol-3-phosphate acyltransferase converts LPA into phosphatidic acid (1,2-diacyl-sn-glycerol 3-phosphate) by esterifying an acyl-group to the sn-2 position of the glycerol backbone. Next, magnesium-dependent phosphatidate phosphatase catalyzes the conversion of phosphatidic acid into diacylglycerol. Last, the enzyme diacylglycerol O-acyltransferase synthesizes triacylglycerol from diacylglycerol and a fatty acyl-CoA.

Steps
1. NADH + Dihydroxyacetone phosphate + Hydrogen Ion => NAD + Glycerol 3-phosphate; enzyme: Glycerol-3-phosphate dehydrogenase [NAD(+)], cytoplasmic (Gpd1)
2. Pentadecanoyl-CoA + Glycerol 3-phosphate => Coenzyme A + LPA(15:0/0:0); enzyme: Glycerol-3-phosphate acyltransferase 1, mitochondrial (Gpam)
3. Transport: LPA(15:0/0:0) [Mitochondrial Outer Membrane] => LPA(15:0/0:0) [Endoplasmic Reticulum Membrane]
4. Palmityl-CoA + LPA(15:0/0:0) => Coenzyme A + PA(15:0/16:0); enzyme: 1-acyl-sn-glycerol-3-phosphate acyltransferase beta (Agpat2)
5. Water + PA(15:0/16:0) => DG(15:0/16:0/0:0) + Phosphate; enzyme: Phosphatidate phosphatase LPIN1 (Lpin1)
6. DG(15:0/16:0/0:0) + Dihomo-gamma-Linolenoyl-CoA => Coenzyme A + TG(15:0/16:0/20:3(8Z,11Z,14Z))[iso6]; enzyme: Diacylglycerol O-acyltransferase 1 (Dgat1)

Linked pathways
Glycolysis via Dihydroxyacetone phosphate

Proteins
Diacylglycerol O-acyltransferase 1 (Dgat1, Q9Z2A7); Glycerol-3-phosphate acyltransferase 1, mitochondrial (Gpam, Q61586); Phosphatidate phosphatase LPIN1 (Lpin1, Q91ZP3); 1-acyl-sn-glycerol-3-phosphate acyltransferase beta (Agpat2, Q8K3K7); Glycerol-3-phosphate dehydrogenase [NAD(+)], cytoplasmic (Gpd1, P13707)

Metabolites
Coenzyme A; DG(15:0/16:0/0:0); Dihomo-gamma-Linolenoyl-CoA; Dihydroxyacetone phosphate; Glycerol 3-phosphate; Hydrogen Ion; LPA(15:0/0:0); NAD; NADH; PA(15:0/16:0); Palmityl-CoA; Pentadecanoyl-CoA; Phosphate; TG(15:0/16:0/20:3(8Z,11Z,14Z))[iso6]; Water

References
PMID 8944226